Nitrogen metabolism in Marivirga tractuosa (strain ATCC 23168 / DSM 4126 / NBRC 15989 / NCIMB 1408 / VKM B-1430 / H-43)
Subsystem of Path2Models BMID000000140494, a genome-scale metabolic model of Marivirga tractuosa (strain ATCC 23168 / DSM 4126 / NBRC 15989 / NCIMB 1408 / VKM B-1430 / H-43). It holds 21 reactions and 31 genes.
The model assigns no subsystems; reactions are grouped by the KEGG pathway of their KEGG reaction, so a group may be only a fragment of its pathway. Arrows are two-way because the pipeline did not curate directions.

- H(+) + L-glutamine zwitterion + ADP + phosphate <=> NH4(+) + ATP + L-glutamate in the intracellular. L-Glutamate:ammonia ligase (ADP-forming) (EC 6.3.1.2), encoded by Ftrac_0061 or Ftrac_0954 or MetaCyc_GI2X_62_MONOMER.
- H(+) + 2-oxoglutarate + L-glutamine zwitterion + NADPH <=> NADP(+) + 2 L-glutamate in the intracellular. L-Glutamate:NADP+ oxidoreductase (transaminating) (EC 1.4.1.13), encoded by Ftrac_2524 or Ftrac_2525 or Ftrac_1765 or Ftrac_1884 or Ftrac_2236 or Ftrac_2764 or Ftrac_2281 or Ftrac_3080 or MetaCyc_GI2X_867_MONOMER or MetaCyc_GI2X_2373_MONOMER.
- H(+) + NADH(2-) + 2-oxoglutarate + L-glutamine zwitterion <=> NAD(+) + 2 L-glutamate in the intracellular. L-glutamate:NAD+ oxidoreductase (transaminating) (EC 1.4.1.14), encoded by Ftrac_2524 or Ftrac_2525 or Ftrac_1765 or Ftrac_1884 or Ftrac_2236 or Ftrac_2764 or Ftrac_2281 or Ftrac_3080 or MetaCyc_GI2X_2559_MONOMER or MetaCyc_GI2X_2560_MONOMER.
- H2O + NAD(+) + L-glutamate <=> H(+) + NADH(2-) + NH4(+) + 2-oxoglutarate in the intracellular. L-glutamate:NAD+ oxidoreductase (deaminating) (EC 1.4.1.2, 1.4.1.3, 1.4.1.4), encoded by Ftrac_2236 or Ftrac_2764 or Ftrac_1884 or Ftrac_1765 or Ftrac_2524 or Ftrac_2525.
- H2O + NADP(+) + L-glutamate <=> H(+) + NH4(+) + 2-oxoglutarate + NADPH in the intracellular. L-Glutamate:NADP+ oxidoreductase (deaminating) (EC 1.4.1.13, 1.4.1.2, 1.4.1.3, 1.4.1.4), encoded by Ftrac_2236 or Ftrac_2764 or Ftrac_1884 or Ftrac_1765 or Ftrac_2524 or Ftrac_2525 or MetaCyc_GI2X_2802_MONOMER or MetaCyc_GI2X_867_MONOMER or MetaCyc_GI2X_1915_MONOMER or MetaCyc_GI2X_2373_MONOMER.
- 6 H(+) + nitrite + 6 ferrocytochrome c <=> NH4(+) + 2 H2O + 6 ferricytochrome c in the intracellular. ammonia:ferricytochrome-c oxidoreductase (EC 1.7.2.2), encoded by Ftrac_2735 or Ftrac_2736.
- H2O + nitric oxide + ferricytochrome c <=> H(+) + nitrite + ferrocytochrome c in the intracellular. nitric-oxide:ferricytochrome-c oxidoreductase (EC 1.7.2.1), encoded by Ftrac_2700.
- H2O + 2 ferricytochrome c + dinitrogen <=> 2 H(+) + 2 ferrocytochrome c + dinitrogen oxide in the intracellular. nitrogen:ferricytochrome-c oxidoreductase (N2O-forming) (EC 1.7.2.4), encoded by Ftrac_2708.
- H2O + 2 ferricytochrome c + dinitrogen oxide <=> 2 H(+) + 2 nitric oxide + 2 ferrocytochrome c in the intracellular. nitrous-oxide:ferricytochrome-c oxidoreductase (EC 1.7.2.5), encoded by Ftrac_2744 or Ftrac_2745.
- H2O + nitric oxide + an oxidized azurin <=> H(+) + nitrite + a reduced azurin in the intracellular. nitric-oxide:oxidized azurin oxidoreductase (EC 1.7.2.1), encoded by Ftrac_2700.
- 5 H(+) + 3 NADH(2-) + nitrite <=> NH4(+) + 2 H2O + 3 NAD(+) in the intracellular. NIRBD-RXN.c (EC 1.6.6.-, 1.7.1.4), encoded by Ftrac_2735 or Ftrac_2736.
- H2O + dinitrogen oxide + NAD(+) <=> H(+) + NADH(2-) + 2 nitric oxide in the intracellular. nitrous-oxide:NAD+ oxidoreductase (EC 1.7.1.14, 1.7.2.5, 1.7.99.7), encoded by Ftrac_2744 or Ftrac_2745.
- H2O + NADP(+) + dinitrogen oxide <=> H(+) + 2 nitric oxide + NADPH in the intracellular. nitrous-oxide:NADP+ oxidoreductase (EC 1.7.1.14, 1.7.2.5), encoded by Ftrac_2744 or Ftrac_2745.
- dinitrogen oxide + dinitrogen <=> hydrogen azide + nitric oxide in the intracellular. R09808 (EC 1.7.1.14), encoded by Ftrac_2744 or Ftrac_2745.
- H2O + dinitrogen oxide <=> NH4(+) + nitric oxide in the intracellular. R09809 (EC 1.7.1.14), encoded by Ftrac_2744 or Ftrac_2745.
- 2 H2O + a nitrile <=> NH4(+) + fatty acid anion in the intracellular. Nitrile aminohydrolase (EC 3.5.5.1, 3.5.5.2, 3.5.5.5, 3.5.5.7), encoded by Ftrac_1361 or MetaCyc_GI2X_1381_MONOMER or MetaCyc_GI2X_1604_MONOMER or MetaCyc_GI2X_2847_MONOMER.
- 5 H(+) + nitrite + 3 NADPH <=> NH4(+) + 2 H2O + 3 NADP(+) in the intracellular. Nitrite reductase (NAD(P)H) (EC 1.7.1.4), encoded by Ftrac_2735 or Ftrac_2736.
- 7 H(+) + nitrite + 6 reduced ferredoxin <=> NH4(+) + 6 oxidized ferredoxin + 2 H2O in the intracellular. Ammonia:ferredoxin oxidoreductase (EC 1.7.7.1), encoded by Ftrac_2735 or Ftrac_2736 or MetaCyc_GI2X_3026_MONOMER.
- 3 H(+) + carbamoyl phosphate(2-) + 2 ADP + phosphate <=> CO(2) + NH4(+) + H2O + 2 ATP in the intracellular. Carbon-dioxide:ammonia ligase (ADP-forming,carbamate-phosphorylating) (EC 6.3.4.16), encoded by MetaCyc_GI2X_1754_MONOMER.
- H(+) + bicarbonate <=> CO(2) + H2O in the intracellular. carbonate hydro-lyase (carbon-dioxide-forming) (EC 1.6.5.4, 4.2.1.1), encoded by Ftrac_1422 or MetaCyc_GI2X_1443_MONOMER.
- nitrite + H2O + an oxidized electron acceptor <=> nitrate + AH2 in the intracellular. nitrite:acceptor oxidoreductase (EC 1.7.99.4), no gene assigned.

Genes: Ftrac_2524, Ftrac_2525, Ftrac_1765, Ftrac_1884, Ftrac_2236, Ftrac_2764, Ftrac_2281, Ftrac_3080, MetaCyc_GI2X_867_MONOMER, MetaCyc_GI2X_2373_MONOMER, MetaCyc_GI2X_2559_MONOMER, MetaCyc_GI2X_2560_MONOMER, MetaCyc_GI2X_2802_MONOMER, MetaCyc_GI2X_1915_MONOMER, Ftrac_0061, Ftrac_0954, MetaCyc_GI2X_62_MONOMER, Ftrac_2735, Ftrac_2736, Ftrac_2700, Ftrac_2708, Ftrac_1361, MetaCyc_GI2X_1381_MONOMER, MetaCyc_GI2X_1604_MONOMER, MetaCyc_GI2X_2847_MONOMER, Ftrac_1422, MetaCyc_GI2X_1443_MONOMER, Ftrac_2744, Ftrac_2745, MetaCyc_GI2X_3026_MONOMER, MetaCyc_GI2X_1754_MONOMER